Pentose phosphate pathway in Synergistes jonesii 78 1
Subsystem of EMBL GEMs Synergistes jonesii 78 1, a genome-scale metabolic model of Synergistes jonesii 78 1. It holds 6 reactions and 6 genes.
The model file names no subsystems; reactions are grouped by the subsystem or pathway that their identifiers have in BiGG, VMH, KEGG or MetaCyc, so a group may be only a fragment of its pathway.

1. Ribulose 5-phosphate 3-epimerase, EC 5.1.3.1
   D-Ribulose 5-phosphate <=> D-Xylulose 5-phosphate  (cytosol)
   Genes: rpe

2. Transketolase, EC 2.2.1.1
   Alpha-D-Ribose 5-phosphate + D-Xylulose 5-phosphate <=> Glyceraldehyde 3-phosphate + Sedoheptulose 7-phosphate  (cytosol)
   Genes: EH55_RS10320 or (WP_051682862.1 and EH55_RS11310)

3. Transaldolase, EC 2.2.1.2
   Glyceraldehyde 3-phosphate + Sedoheptulose 7-phosphate <=> D-Erythrose 4-phosphate + D-Fructose 6-phosphate  (cytosol)
   Genes: fsa

4. Sedoheptulose 1,7-bisphosphate D-glyceraldehyde-3-phosphate-lyase, EC 4.1.2.13
   Sedoheptulose 1,7-bisphosphate <=> Dihydroxyacetone phosphate + D-Erythrose 4-phosphate  (cytosol)

5. Transketolase, EC 2.2.1.1
   D-Erythrose 4-phosphate + D-Xylulose 5-phosphate <=> D-Fructose 6-phosphate + Glyceraldehyde 3-phosphate  (cytosol)
   Genes: EH55_RS10320 or (WP_051682862.1 and EH55_RS11310)

6. Phosphofructokinase (s7p), EC 2.7.1.11
   ATP + Sedoheptulose 7-phosphate => ADP + H+ + Sedoheptulose 1,7-bisphosphate  (cytosol)
   Genes: pfkA